# De Novo Triacylglycerol Biosynthesis TG(18:1(9Z)/18:1(9Z)/18:1(9Z)) (SMP0066373, PW067383)

Organism: Mus musculus
Category: Metabolic

## Description
A triglyceride (TG, triacylglycerol, TAG, or triacylglyceride) is an ester derived from glycerol and three fatty acids. Triglycerides are the main constituents of body fat in humans and other animals, as well as vegetable fat. They are also present in the blood to enable the bidirectional transference of adipose fat and blood glucose from the liver, and are a major component of human skin oils (Wikipedia). De novo biosynthesis of triglycerides is also known as the phosphatidic acid pathway, and it is mainly associated with the liver and adipose tissue. All membrane-localized enzymes are coloured dark green in the image. First, dihydroxyacetone phosphate (or glycerone phosphate) from glycolysis is used by the cytosolic enzyme glycerol-3-phosphate dehydrogenase [NAD(+)] to synthesize sn-glycerol 3-phosphate. Second, the mitochondrial outer membrane enzyme glycerol-3-phosphate acyltransferase esterifies an acyl-group to the sn-1 position of sn-glycerol 3-phosphate to form 1-acyl-sn-glycerol 3-phosphate (lysophosphatidic acid or LPA). The next three steps are localized to the endoplasmic reticulum membrane. The enzyme 1-acyl-sn-glycerol-3-phosphate acyltransferase converts LPA into phosphatidic acid (1,2-diacyl-sn-glycerol 3-phosphate) by esterifying an acyl-group to the sn-2 position of the glycerol backbone. Next, magnesium-dependent phosphatidate phosphatase catalyzes the conversion of phosphatidic acid into diacylglycerol. Last, the enzyme diacylglycerol O-acyltransferase synthesizes triacylglycerol from diacylglycerol and a fatty acyl-CoA.

## Proteins
Diacylglycerol O-acyltransferase 1 (Dgat1, Q9Z2A7); Glycerol-3-phosphate acyltransferase 1, mitochondrial (Gpam, Q61586); Phosphatidate phosphatase LPIN1 (Lpin1, Q91ZP3); 1-acyl-sn-glycerol-3-phosphate acyltransferase beta (Agpat2, Q8K3K7); Glycerol-3-phosphate dehydrogenase [NAD(+)], cytoplasmic (Gpd1, P13707)

## Metabolites
Coenzyme A; DG(18:1(9Z)/18:1(9Z)/0:0); Dihydroxyacetone phosphate; Glycerol 3-phosphate; Hydrogen Ion; LPA(18:1(9Z)/0:0); NAD; NADH; Oleoyl-CoA; PA(18:1(9Z)/18:1(9Z)); Phosphate; TG(18:1(9Z)/18:1(9Z)/18:1(9Z))[iso]; Water

## Reactions
1. NADH + Dihydroxyacetone phosphate + Hydrogen Ion => NAD + Glycerol 3-phosphate; catalysed by Glycerol-3-phosphate dehydrogenase [NAD(+)], cytoplasmic (Gpd1)
2. Oleoyl-CoA + Glycerol 3-phosphate => Coenzyme A + LPA(18:1(9Z)/0:0); catalysed by Glycerol-3-phosphate acyltransferase 1, mitochondrial (Gpam)
3. Transport: LPA(18:1(9Z)/0:0) [Mitochondrial Outer Membrane] => LPA(18:1(9Z)/0:0) [Endoplasmic Reticulum Membrane]
4. LPA(18:1(9Z)/0:0) + Oleoyl-CoA => Coenzyme A + PA(18:1(9Z)/18:1(9Z)); catalysed by 1-acyl-sn-glycerol-3-phosphate acyltransferase beta (Agpat2)
5. Water + PA(18:1(9Z)/18:1(9Z)) => DG(18:1(9Z)/18:1(9Z)/0:0) + Phosphate; catalysed by Phosphatidate phosphatase LPIN1 (Lpin1)
6. DG(18:1(9Z)/18:1(9Z)/0:0) + Oleoyl-CoA => Coenzyme A + TG(18:1(9Z)/18:1(9Z)/18:1(9Z))[iso]; catalysed by Diacylglycerol O-acyltransferase 1 (Dgat1)

## Linked pathways
Glycolysis via Dihydroxyacetone phosphate